Geraniol degradation in Lacticaseibacillus rhamnosus
Subsystem of Lactobacillus rhamnosus strain HCT70 (Tjmoutinho/Lactobacillus), a genome-scale metabolic model of Lacticaseibacillus rhamnosus. It holds 3 reactions and 1 gene.
The model file names no subsystems; reactions are grouped by the subsystem or pathway that their identifiers have in BiGG, VMH, KEGG or MetaCyc, so a group may be only a fragment of its pathway.

reaction | equation | compartment | EC | gene rule | PMID
rxn07875_c: rxn07875 | H2O + NAD + Geranial ⇌ NADH + 2 H+ + Geranic acid | cytosol | 1.2.1.-, 1.2.1.86 | 47715_._207_._peg_._745 | -
rxn07876_c: rxn07876 | H2O + NAD + (R)-(+)-Citronellal ⇌ NADH + 2 H+ + Citronellate | cytosol | 1.2.1.- | 47715_._207_._peg_._745 | -
rxn07885_c: rxn07885 | H2O + NAD + (S)-(-)-Citronellal ⇌ NADH + 2 H+ + Citronellate | cytosol | 1.2.1.- | 47715_._207_._peg_._745 | -